Fatty acid oxidation in Escherichia coli 97 0003
Subsystem of AGORA2 Escherichia coli 97 0003, a genome-scale metabolic model of Escherichia coli 97 0003, version 2.01. It holds 21 reactions and 21 genes.

- Acetyl-CoA + Butanoyl-CoA ⇌ 3-Oxohexanoyl-CoA + CoA in the cytosol. acetyl-CoA C-acyltransferase (butanoyl-CoA) (r) (EC 2.3.1.16), encoded by (EC970003_RS09670 or EC970003_RS02330) or (EC970003_RS02330 or WP_000656027.1 or EC970003_RS09670 or EC970003_RS07230). MetaNetX MNXR343.
- Acetyl-CoA + Hexanoyl-CoA (n-C6:0CoA) ⇌ 3-Oxooctanoyl-CoA + CoA in the cytosol. acetyl-CoA C-acyltransferase (hexanoyl-CoA) (r) (EC 2.3.1.16), encoded by EC970003_RS09670 or EC970003_RS02330. MetaNetX MNXR344.
- Acetyl-CoA + Octanoyl-CoA (n-C8:0CoA) ⇌ 3-Oxodecanoyl-CoA + CoA in the cytosol. acetyl-CoA C-acyltransferase (octanoyl-CoA) (r) (EC 2.3.1.16), encoded by EC970003_RS02330 or EC970003_RS09670. MetaNetX MNXR345.
- Acetyl-CoA + Decanoyl-CoA (n-C10:0CoA) ⇌ 3-Oxododecanoyl-CoA + CoA in the cytosol. acetyl-CoA C-acyltransferase (decanoyl-CoA) (r) (EC 2.3.1.16), encoded by EC970003_RS09670 or EC970003_RS02330. MetaNetX MNXR346.
- Acetyl-CoA + Dodecanoyl-CoA (n-C12:0CoA) ⇌ 3-Oxotetradecanoyl-CoA + CoA in the cytosol. acetyl-CoA C-acyltransferase (dodecanoyl-CoA) (r) (EC 2.3.1.16), encoded by EC970003_RS02330 or EC970003_RS09670. MetaNetX MNXR347.
- Acetyl-CoA + Tetradecanoyl-CoA (n-C14:0CoA) ⇌ 3-oxopalmitoyl-CoA(4-) + CoA in the cytosol. acetyl-CoA C-acyltransferase (tetradecanoyl-CoA) (r) (EC 2.3.1.16), encoded by EC970003_RS09670 or EC970003_RS02330. MetaNetX MNXR348.
- H2O + O-Acylcarnitine ⇌ R total + L-Carnitine + H+ in the cytosol. O-Acylcarnitine acylhydrolase, encoded by EC970003_RS19045 or WP_000815433.1.
- L-Carnitine + crotonobetainyl-CoA ⇌ L-Carnitinyl-CoA + crotonobetaine in the cytosol. crotonobetainyl-CoA: carnitine CoA transferase (EC 2.8.3.21), encoded by EC970003_RS22630. MetaNetX MNXR94174.
- gamma-butyrobetainyl-CoA + NAD+ ⇌ crotonobetainyl-CoA + H+ + NADH in the cytosol. Butyrobetainyl-CoA conversion to crotonobetainyl-CoA, no gene assigned.
- cis,cis-11,14-eicosadienoyl-CoA + H2O → CoA + Cis,Cis-11,14-Eicosadienoic Acid + H+ in the cytosol. Acylcoa Hydrolase, Cis, Cis-11, 14-Eicosadienoyl Coenzyme A, encoded by EC970003_RS10575 or EC970003_RS20920.
- (13Z,16Z)-Docosadi-13,16-enoyl-CoA + H2O ⇌ CoA + 13,16-Docosadienoic acid + 2 H+ in the cytosol. (13Z,16Z)-Docosadi-13,16-enoyl-CoA hydrolase, encoded by EC970003_RS20920 or EC970003_RS10575.
- H2O + Octanoyl-ACP (n-C8:0ACP) → acyl carrier protein + H+ + octanoate (n-C8:0) in the cytosol. fatty-acyl-ACP hydrolase (EC 3.1.2.21), encoded by EC970003_RS10575 or EC970003_RS20920. MetaNetX MNXR82687.
- acyl carrier protein + Acetyl-CoA ⇌ Acetyl-ACP + CoA in the cytosol. Acetyl Coenzyme A Acp Transacylase (EC 2.3.1.38), encoded by EC970003_RS16470 and (EC970003_RS16800 or EC970003_RS16450). MetaNetX MNXR35617.
- Decanoyl-ACP (n-C10:0ACP) + H2O ⇌ acyl carrier protein + caprate + H+ in the cytosol. fatty-acyl-ACP hydrolase, encoded by EC970003_RS10575 or EC970003_RS20920.
- acyl carrier protein + Malonyl-CoA ⇌ CoA + Malonyl-[acyl-carrier protein] in the cytosol. Malonyl Coenzyme A-Acp Transacylase (EC 2.3.1.85), encoded by EC970003_RS27590 or EC970003_RS16465 or EC970003_RS16795. MetaNetX MNXR35619.
- (S)-3-Hydroxyacyl-CoA + NAD+ ⇌ 3-Oxoacyl-CoA + H+ + NADH in the cytosol. (3S)-3-Hydroxyacyl-CoA:NAD+ oxidoreductase, encoded by EC970003_RS09675 or EC970003_RS02325.
- clupanodonyl CoA + H2O → clupanodonic acid + CoA + H+ in the cytosol. Palmitoyl Coenzyme A Hydrolase (EC 3.1.2.2), encoded by EC970003_RS10575 or EC970003_RS20920.
- 11Z,14Z,17Z-Eicosatrienoyl Coenzyme A + H2O → 11,14,17-Eicosatrienoic acid + CoA + H+ in the cytosol. Palmitoyl Coenzyme A Hydrolase (EC 3.1.2.2), encoded by EC970003_RS20920 or EC970003_RS10575.
- adrenyl coenzyme A + H2O → adrenic acid + CoA + H+ in the cytosol. Palmitoyl Coenzyme A Hydrolase (EC 3.1.2.2), encoded by EC970003_RS20920 or EC970003_RS10575.
- O2 + Palmitoyl-CoA (n-C16:0CoA) + All-trans-Retinol → Retinyl Palmitate + CoA + H2O in the cytosol. Palmitoyl-CoA:retinol O-acyltransferase, encoded by WP_000086716.1 or WP_000582946.1 or EC970003_RS09890.
- H2O + leukotriene C4(2-) ⇌ L-glutamate + Leukotriene D4 in the cytosol. (5-Glutamyl)-Peptide:Amino-Acid 5-Glutamyltransferase Arachidonic Acid Metabolism (EC 3.4.19.14), encoded by WP_000568414.1. MetaNetX MNXR100134.

Genes: EC970003_RS09670, EC970003_RS02330, WP_000656027.1, EC970003_RS07230, EC970003_RS19045, WP_000815433.1, EC970003_RS16470, EC970003_RS16800, EC970003_RS16450, EC970003_RS10575, EC970003_RS20920, EC970003_RS22630, EC970003_RS09675, EC970003_RS02325, EC970003_RS27590, EC970003_RS16465, EC970003_RS16795, WP_000086716.1, WP_000582946.1, EC970003_RS09890, WP_000568414.1